One subsystem of Path2Models BMID000000140239, a genome-scale metabolic model of Pseudomonas fluorescens (strain Pf-5 / ATCC BAA-477): 23 reactions and 28 genes.
The model assigns no subsystems; reactions are grouped by the KEGG pathway of their KEGG reaction, so a group may be only a fragment of its pathway. Arrows are two-way because the pipeline did not curate directions.

reaction | equation | compartment | EC | gene rule | PMID
10-Formyltetrahydrofolate:L-methionyl-tRNA N-formyltransferase | (6S)-5,6,7,8-tetrahydrofolate + N-formylmethionyl-tRNA(fMet) <=> 10-formyltetrahydrofolate(2-) + Met-tRNA(Met) | intracellular | 2.1.2.9 | PFL_0021 | -
L-Methionine:tRNAMet ligase (AMP-forming) | H(+) + diphosphate(3-) + AMP + Met-tRNA(Met) <=> ATP + L-methionine zwitterion + tRNA(Met) | intracellular | 6.1.1.10 | PFL_4844 | -
L-Cysteine:tRNA(Cys) ligase (AMP-forming) | H(+) + ATP + L-cysteine zwitterion + tRNA(Cys) <=> diphosphate(3-) + AMP + L-cysteinyl-tRNA(Cys) | intracellular | 6.1.1.16 | PFL_3912 | -
L-glutamate:tRNA(Glu) ligase (AMP-forming) | ATP + L-glutamate + tRNA(Glu) <=> diphosphate(3-) + AMP + L-glutamyl-tRNA(Glu) | intracellular | 6.1.1.17, 6.1.1.24 | PFL_2049 | -
Glu-tRNA(Gln):L-glutamine amido-ligase(ADP-forming) | H2O + ATP + L-glutamine zwitterion + L-glutamyl-tRNA(Glu) <=> 2 H(+) + ADP + L-glutamate + Gln-tRNA(Gln) + phosphate | intracellular | 6.3.5.7 | PFL_0893 or PFL_0894 or PFL_0895 or PFL_1361 or PFL_3680 | -
L-Glutamine:tRNA(Gln) ligase (AMP-forming) | H(+) + diphosphate(3-) + AMP + Gln-tRNA(Gln) <=> ATP + L-glutamine zwitterion + tRNA(Gln) | intracellular | 6.1.1.18 | PFL_3913 | -
Asp-tRNA(Asn):L-glutamine amido-ligase (ADP-forming) | H2O + ATP + L-glutamine zwitterion + L-aspartyl-tRNA(Asn) <=> 2 H(+) + ADP + L-glutamate + Asn-tRNA(Asn) + phosphate | intracellular | 6.3.5.6 | PFL_0893 or PFL_0894 or PFL_0895 or PFL_1361 or PFL_3680 | -
L-Isoleucine:tRNA(Ile) ligase (AMP-forming) | H(+) + diphosphate(3-) + AMP + L-isoleucyl-tRNA(Ile) <=> L-isoleucine zwitterion + ATP + tRNA(Ile) | intracellular | 6.1.1.5 | PFL_5321 | -
L-Histidine:tRNA(His) ligase (AMP-forming) | H(+) + diphosphate(3-) + AMP + L-histidyl-tRNA(His) <=> L-histidine zwitterion + ATP + tRNA(His) | intracellular | 6.1.1.21 | PFL_4953 | -
L-Phenylalanine:tRNA(Ala) ligase (AMP-forming) | H(+) + diphosphate(3-) + AMP + L-phenylalanyl-tRNA(Phe) <=> ATP + tRNA(Phe) + L-phenylalanine | intracellular | 6.1.1.20 | PFL_2115 or PFL_2116 | -
L-Arginine:tRNA(Arg) ligase (AMP-forming) | 2 H(+) + diphosphate(3-) + AMP + Arg-tRNA(Arg) <=> ATP + L-argininium(1+) + tRNA(Arg) | intracellular | 6.1.1.19 | PFL_0439 | -
glycine:tRNA(Gly) ligase (AMP-forming) | H(+) + diphosphate(3-) + AMP + glycyl-tRNA(Gly) <=> glycine + ATP + tRNA(Gly) | intracellular | 6.1.1.14 | PFL_0013 or PFL_0014 | -
L-Aspartate:tRNA(Asp) ligase (AMP-forming) | ATP + L-aspartate(1-) + tRNA(Asp) <=> diphosphate(3-) + AMP + L-aspartyl-tRNA(Asn) | intracellular | 6.1.1.12, 6.1.1.23 | PFL_4767 | -
L-Serine:tRNA(Ser) ligase (AMP-forming) | H(+) + diphosphate(3-) + AMP + L-seryl-tRNA(Ser) <=> ATP + L-serine + tRNA(Ser) | intracellular | 6.1.1.11 | PFL_3876 | -
L-serine:tRNASec ligase (AMP-forming) | H(+) + ATP + L-serine + tRNA(Sec) <=> diphosphate(3-) + AMP + L-seryl-tRNA(Sec) | intracellular | 6.1.1.11 | PFL_3876 | -
L-Valine:tRNAVal ligase (AMP-forming) | H(+) + diphosphate(3-) + AMP + L-valyl-tRNA(Val) <=> L-valine zwitterion + ATP + tRNA(Val) | intracellular | 6.1.1.9 | PFL_1063 | -
L-Alanine:tRNA(Ala) ligase (AMP-forming) | H(+) + diphosphate(3-) + AMP + Ala-tRNA(Ala) <=> ATP + L-alanine zwitterion + tRNA(Ala) | intracellular | 6.1.1.7 | PFL_4506 | -
L-Lysine:tRNALys ligase (AMP-forming) | H(+) + ATP + L-lysinium(1+) + MNXM95609 <=> diphosphate(3-) + AMP + L-lysyl-tRNA(Lys) | intracellular | 6.1.1.6 | PFL_1138 | -
L-Leucine:tRNA(Leu) ligase (AMP-forming) | H(+) + diphosphate(3-) + AMP + Leu-tRNA(Leu) <=> L-leucine zwitterion + ATP + tRNA(Leu) | intracellular | 6.1.1.4 | PFL_5439 | -
L-Threonine:tRNA(Thr) ligase (AMP-forming) | H(+) + diphosphate(3-) + AMP + L-threonyl-tRNA(Thr) <=> L-threonine zwitterion + ATP + tRNA(Thr) | intracellular | 6.1.1.3 | PFL_2111 or PFL_6184 | -
L-Tryptophan -tRNA(Trp) ligase (AMP-forming) | H(+) + diphosphate(3-) + AMP + L-tryptophyl-tRNA(Trp) <=> ATP + tRNA(Trp) + L-tryptophan zwitterion | intracellular | 6.1.1.2 | PFL_5087 | -
L-Tyrosine:tRNA(Tyr) ligase (AMP-forming) | H(+) + diphosphate(3-) + AMP + L-tyrosyl-tRNA(Tyr) <=> ATP + L-tyrosine zwitterion + tRNA(Tyr) | intracellular | 6.1.1.1 | PFL_5607 | -
L-proline:tRNA(Pro) ligase (AMP-forming) | H(+) + diphosphate(3-) + AMP + L-prolyl-tRNA(Pro) <=> L-proline + ATP + tRNA(Pro) | intracellular | 6.1.1.15 | PFL_1256 | -

Subsystem: Aminoacyl-tRNA biosynthesis